SRR9220383.asm1 (Gibbons-Lab/2021_microbiome_course_data): Pyruvate metabolism
Organism: an organism or community that the file does not name
11 reactions and 13 genes.
The model file names no subsystems; reactions are grouped by the subsystem or pathway that their identifiers have in BiGG, VMH, KEGG or MetaCyc, so a group may be only a fragment of its pathway.

1. Acetate kinase, EC 2.7.2.1, 2.7.2.15
   Acetate + ATP <-> Acetyl phosphate + ADP  (cytosol)
   Genes: k141_12_281 or k141_12_476

2. Phosphotransacetylase, EC 2.3.1.8
   Acetyl-CoA + Phosphate <-> Acetyl phosphate + CoA  (cytosol)
   Genes: k141_12_282

3. Alcohol dehydrogenase (L-lactaldehyde), EC 1.1.1.21, 1.1.1.6, 1.1.1.78
   L-Lactaldehyde + NAD+ <-> H+ + Methylglyoxal + NADH  (cytosol)
   Genes: k141_12_153

4. Aldose reductase (acetol)
   Acetol cytosol + H+ + NADPH -> (S)-Propane-1,2-diol + NADP+  (cytosol)
   Genes: k141_15_158 or k141_4_108

5. Lactate racemase, EC 5.1.2.1
   L-Lactate <-> D-Lactate  (cytosol)
   Genes: k141_14_95

6. D-lactate dehydrogenase, EC 1.1.1.28
   D-Lactate + NAD+ <-> H+ + NADH + Pyruvate  (cytosol)
   Genes: k141_15_146

7. Pyruvate formate lyase, EC 2.3.1.54
   CoA + Pyruvate -> Acetyl-CoA + Formate  (cytosol)
   Genes: k141_10_102 or (k141_10_101 and k141_10_102)

8. Acetaldehyde dehydrogenase (acetylating), EC 1.2.1.10
   Acetaldehyde + CoA + NAD+ <-> Acetyl-CoA + H+ + NADH  (cytosol)
   Genes: k141_12_486 or k141_15_158

9. Sodium transport out via ABC system, EC 3.6.3.15, 3.6.3.7
   ATP [cytosol] + H2O [cytosol] + Sodium [cytosol] -> ADP [cytosol] + H+ [cytosol] + Sodium [extracellular space] + Phosphate [cytosol]
   Genes: k141_14_25

10. Alcohol dehydrogenase  reverse rxn  acetaldehyde   ethanol, EC 1.1.1.1, 1.1.1.71
   Acetaldehyde + H+ + NADH <-> Ethanol + NAD+  (cytosol)
   Genes: k141_12_153 or k141_15_247

11. Alcohol dehydrogenase (ethanol), EC 1.1.1.1, 1.1.1.71
   Ethanol + NAD+ <-> Acetaldehyde + H+ + NADH  (cytosol)
   Genes: k141_12_153 or k141_12_486 or k141_15_158 or k141_15_247

Genes: k141_12_486, k141_15_158, k141_12_281, k141_12_476, k141_12_153, k141_15_247, k141_4_108, k141_15_146, k141_14_95, k141_14_25, k141_10_102, k141_10_101, k141_12_282